One subsystem of 1618571.0 (lanl/friendlyNets), a genome-scale metabolic model of Candidatus Woesebacteria bacterium GW2011_GWB1_38_8b: 4 reactions and 1 gene.
The model file names no subsystems; reactions are grouped by the subsystem or pathway that their identifiers have in BiGG, VMH, KEGG or MetaCyc, so a group may be only a fragment of its pathway.

- 3-phosphoadenylylsulfate + trdrd -> Adenosine 3-5-bisphosphate + Sulfite + trdox + H+ in the cytosol. adenosine 3',5'-bisphosphate,sulfite:oxidized-thioredoxin oxidoreductase (3'-phosphoadenosine-5'-phosphosulfate -forming) (EC 1.8.4.8), encoded by MCX6706020.1.
- 2 Cytochrome c3+ + H2S -> H+ + S + 2 Cytochrome c2+ in the cytosol. hydrogen-sulfide:flavocytochrome c oxidoreductase (EC 1.8.2.3), no gene assigned.
- 5 H2O + 8 Cytochrome c3+ + H2S2O3 -> 2 Sulfate + 11 H+ + 8 Cytochrome c2+ in the cytosol. rxn40040_c0, no gene assigned.
- Sulfate + H+ + H2S2O3 -> Trithionate + H2O in the cytosol. Trithionate thiosulfohydrolase (EC 3.12.1.1), no gene assigned.

Subsystem: Sulfur metabolism